GCA_013009555.1 (dienerlab/2026_strain_course): alpha-tomatine degradation
Organism: an organism or community that the file does not name
15 reactions and 3 genes.

reaction | equation | compartment | EC | gene rule | PMID
cellobiose glucohydrolase | H2O + CELB -> 2 beta-D-Glucose | cytosol | 3.2.1.21 | CP046176_1_3222 or CP046176_1_4489 or CP046176_1_4566 | -
cellobiose glucohydrolase | H2O + CELB -> 2 D-Glucose | cytosol | 3.2.1.21 | CP046176_1_3222 or CP046176_1_4489 or CP046176_1_4566 | -
beta-glucosidase (methyl-alpha-D-glucoside) | H2O + alpha-Methyl-D-glucoside <-> D-Glucose + Methanol | cytosol | 3.2.1.21 | CP046176_1_3222 or CP046176_1_4489 or CP046176_1_4566 | -
beta-glucosidase | H2O + beta-Methylglucoside <-> D-Glucose + Methanol | cytosol | 3.2.1.21 | CP046176_1_3222 or CP046176_1_4489 or CP046176_1_4566 | -
beta-D-Glucosyl-2-coumarinate glucohydrolase | H2O + beta-D-Glucosyl-2-coumarinate -> D-Glucose + 2-Coumarinate | cytosol | 3.2.1.21 | CP046176_1_3222 or CP046176_1_4489 or CP046176_1_4566 | -
D-Glucoside glucohydrolase | H2O + D-Glucoside -> D-Glucose + ROH | cytosol | 3.2.1.21 | CP046176_1_3222 or CP046176_1_4489 or CP046176_1_4566 | -
Cyanoglycoside glucohydrolase | H2O + Cyanoglycoside -> D-Glucose + Cyanohydrin | cytosol | 3.2.1.21 | CP046176_1_3222 or CP046176_1_4489 or CP046176_1_4566 | -
cellobiose glucohydrolase | H2O + beta-Cellobiose -> 2 beta-D-Glucose | cytosol | 3.2.1.21 | CP046176_1_3222 or CP046176_1_4489 or CP046176_1_4566 | -
cellobiose glucohydrolase | H2O + alpha-Cellobiose -> 2 ALPHA-D-GLUCOSE | cytosol | 3.2.1.21 | CP046176_1_3222 or CP046176_1_4489 or CP046176_1_4566 | -
Cyanoglycoside glucohydrolase | H2O + Cyanoglycoside -> beta-D-Glucose + Cyanohydrin | cytosol | 3.2.1.21 | CP046176_1_3222 or CP046176_1_4489 or CP046176_1_4566 | -
Cyanoglycoside glucohydrolase | H2O + Cyanoglycoside -> Cyanohydrin + ALPHA-D-GLUCOSE | cytosol | 3.2.1.21 | CP046176_1_3222 or CP046176_1_4489 or CP046176_1_4566 | -
beta-D-Glucosyl-2-coumarinate glucohydrolase | H2O + beta-D-Glucosyl-2-coumarinate -> beta-D-Glucose + 2-Coumarinate | cytosol | 3.2.1.21 | CP046176_1_3222 or CP046176_1_4489 or CP046176_1_4566 | -
beta-D-Glucosyl-2-coumarinate glucohydrolase | H2O + beta-D-Glucosyl-2-coumarinate -> 2-Coumarinate + ALPHA-D-GLUCOSE | cytosol | 3.2.1.21 | CP046176_1_3222 or CP046176_1_4489 or CP046176_1_4566 | -
1,4-beta-D-Glucan glucohydrolase | H2O + Cellulose -> beta-D-Glucose | cytosol | 3.2.1.21 | CP046176_1_3222 or CP046176_1_4489 or CP046176_1_4566 | -
Extracellular cellulose degradation | 499 H2O + Cellulose-e0 -> 500 D-Glucose | extracellular space | 3.2.1.21 | CP046176_1_3222 or CP046176_1_4489 or CP046176_1_4566 | -